cl2-2a_transposed_filled_constrained (YahyaFarooqi/AntiGEM): Citric Acid Cycle
Organism: Bacillus subtilis subsp. subtilis str. 168
5 reactions and 10 genes.
The model file names no subsystems; reactions are grouped by the subsystem or pathway that their identifiers have in BiGG, VMH, KEGG or MetaCyc, so a group may be only a fragment of its pathway.

reaction | equation | compartment | EC | gene rule | PMID
2-Oxogluterate dehydrogenase | 2-Oxoglutarate + CoA + NAD+ → CO2 + NADH + Succinyl-CoA | cytosol | 1.2.1.52, 2.3.1.61, 1.8.1.4, 1.2.4.2 | odhA and odhB and pdhD | -
Succinyl-CoA synthetase (ADP-forming) | ADP + Phosphate + Succinyl-CoA → ATP + CoA + Succinate | cytosol | 6.2.1.5 | sucC and sucD | -
Succinate dehydrogenase | FAD + Succinate → FADH2 + Fumarate | cytosol | 1.3.5.1 | sdhC and sdhA and sdhB | -
Fumarase | Fumarate + H2O → L-Malate | cytosol | 4.2.1.2 | fumC | -
Malate dehydrogenase | L-Malate + NAD+ → H+ + NADH + Oxaloacetate | cytosol | 1.1.1.37, 1.1.1.299 | mdh | -